# Cardiolipin Biosynthesis CL(20:5(5Z,8Z,11Z,14Z,17Z)/18:1(9Z)/18:4(6Z,9Z,12Z,15Z)/14:0) (SMP0321478)

Organism: Mus musculus
Category: Metabolite Pathway / Metabolic

## Summary
Cardiolipin (CL) is an important component of the inner mitochondrial membrane where it constitutes about 20% of the total lipid composition. It is essential for the optimal function of numerous enzymes that are involved in mitochondrial energy metabolism (Wikipedia). Cardiolipin biosynthesis occurs mainly in the mitochondria, but there also exists an alternative synthesis route for CDP-diacylglycerol that takes place in the endoplasmic reticulum. This second route may supplement this pathway. All membrane-localized enzymes are coloured dark green in the image. First, dihydroxyacetone phosphate (or glycerone phosphate) from glycolysis is used by the cytosolic enzyme glycerol-3-phosphate dehydrogenase [NAD(+)] to synthesize sn-glycerol 3-phosphate. Second, the mitochondrial outer membrane enzyme glycerol-3-phosphate acyltransferase esterifies an acyl-group to the sn-1 position of sn-glycerol 3-phosphate to form 1-acyl-sn-glycerol 3-phosphate (lysophosphatidic acid or LPA). Third, the enzyme 1-acyl-sn-glycerol-3-phosphate acyltransferase converts LPA into phosphatidic acid (PA or 1,2-diacyl-sn-glycerol 3-phosphate) by esterifying an acyl-group to the sn-2 position of the glycerol backbone. PA is then transferred to the inner mitochondrial membrane to continue cardiolipin synthesis. Fourth, magnesium-dependent phosphatidate cytidylyltransferase catalyzes the conversion of PA into CDP-diacylglycerol. Fifth, CDP-diacylglycerol--glycerol-3-phosphate 3-phosphatidyltransferase synthesizes phosphatidylglycerophosphate (PGP). Sixth, phosphatidylglycerophosphatase and protein-tyrosine phosphatase dephosphorylates PGP to form phosphatidylglycerol (PG). Last, cardiolipin synthase catalyzes the synthesis of cardiolipin by transferring a phosphatidyl group from a second CDP-diacylglycerol to PG. It requires a divalent metal cation cofactor.

## Proteins
Glycerol-3-phosphate dehydrogenase [NAD(+)], cytoplasmic (Gpd1, P13707); Glycerol-3-phosphate dehydrogenase [NAD(+)], cytoplasmic (Gpd1, Q5DTS5); 1-Acyl-sn-glycerol-3-phosphate acyltransferase epsilon (Agpat5, Q9D1E8); 1-acyl-sn-glycerol-3-phosphate acyltransferase epsilon (Agpat5, Q8CGN6); Phosphatidate cytidylyltransferase 2 (Cds2, Q99L43); Phosphatidate cytidylyltransferase 2 (Cds2, Q6NSU1); CDP-diacylglycerol--glycerol-3-phosphate 3-phosphatidyltransferase, mitochondrial (Pgs1, Q8BHF7); CDP-diacylglycerol--glycerol-3-phosphate 3-phosphatidyltransferase, mitochondrial (Pgs1, Q8R4R7); Phosphatidylglycerophosphatase and protein-tyrosine phosphatase 1 (Ptpmt1, Q66GT5); Phosphatidylglycerophosphatase and protein-tyrosine phosphatase 1 (Ptpmt1, Q9D622); Glycerol-3-phosphate acyltransferase; Cardiolipin synthase

## Genes in the diagram
Gpam, Crls1

## Metabolites
Coenzyme A; Cytidine monophosphate; Cytidine triphosphate; Dihydroxyacetone phosphate; Eicosapentaenoyl-CoA; Glycerol 3-phosphate; Hydrogen Ion; LysoPA(20:5(5Z,8Z,11Z,14Z,17Z)/0:0); NAD; NADH; Oleoyl-CoA; PA(20:5(5Z,8Z,11Z,14Z,17Z)/18:1(9Z)); PG(16:0/16:0); Phosphate; Pyrophosphate; Water

## Reactions among these elements
1. Dihydroxyacetone phosphate + NADH => Glycerol 3-phosphate + NAD; catalysed by Glycerol-3-phosphate dehydrogenase [NAD(+)], cytoplasmic (Gpd1)
2. Eicosapentaenoyl-CoA + Glycerol 3-phosphate => Coenzyme A + LysoPA(20:5(5Z,8Z,11Z,14Z,17Z)/0:0); catalysed by Glycerol-3-phosphate acyltransferase (Gpam)

## References
PMID 3027100, PMID 3755721, PMID 3015943, PMID 1721057, PMID 16682971, PMID 16141072